1310.8 (emmamglass/Bacterial_Pathogens_GENRE_Database): Sulfur metabolism
Organism: Streptococcus sobrinus
3 reactions and 5 genes.
The model file names no subsystems; reactions are grouped by the subsystem or pathway that their identifiers have in BiGG, VMH, KEGG or MetaCyc, so a group may be only a fragment of its pathway.
Gene identifiers with a prefix, such as pam:PANA_1376, appear to be sequence matches in KEGG and can belong to other species.

1. alkanesulfonate, reduced-FMN:oxygen oxidoreductase (rxn07204_c), EC 1.14.14.5
   Alkanesulfonate + O2 + FMNH2 <=> H2O + FMN + Sulfite + RCHO  (cytosol)
   Genes: pam:PANA_1376

2. thiosulfate:cyanide sulfurtranserase (rxn01416_c), EC 2.8.1.1
   HCN + H2S2O3 <=> Thiocyanate + H+ + Sulfite  (cytosol)
   Genes: frc:KX01_414

3. 3'-Phospho-5'-Adenylyl Sulfate 3'-Phosphohydrolase (rxn33222_c), EC 3.1.3.7
   H2O + 3-phosphoadenylylsulfate => Phosphate + APS  (cytosol)
   Genes: ssob:DK181_03650 or ssg:Selsp_1150 or roc:HF520_08895

Genes: pam:PANA_1376, ssob:DK181_03650, ssg:Selsp_1150, roc:HF520_08895, frc:KX01_414